One subsystem of 1598.864 (emmamglass/ProbioticsAndWomensHealth), a genome-scale metabolic model of Limosilactobacillus reuteri: 6 reactions and 4 genes.
The model file names no subsystems; reactions are grouped by the subsystem or pathway that their identifiers have in BiGG, VMH, KEGG or MetaCyc, so a group may be only a fragment of its pathway.
Gene identifiers with a prefix, such as lrt:LRI_0525, appear to be sequence matches in KEGG and can belong to other species.

1. (S,S)-Butane-2,3-diol:NAD+ oxidoreductase, EC 1.1.1.76
   (S,S)-2,3-Butanediol + NAD ⇌ NADH + H+ + ACTN  (cytosol)
   Genes: lrt:LRI_0525 or lre:Lreu_0162

2. Acetoin:NAD+ oxidoreductase, EC 1.1.1.-, 1.1.1.304, 1.1.1.5
   ACTN + NAD ⇌ DTYL + NADH + H+  (cytosol)
   Genes: lrt:LRI_0525 or lre:Lreu_0162

3. (R)-Acetoin:NAD+ oxidoreductase, EC 1.1.1.303
   (-)-acetoin + NAD ⇌ NADH + H+ + DTYL  (cytosol)
   Genes: lrt:LRI_0525

4. (R,R)-Butane-2,3-diol:NAD+ oxidoreductase, EC 1.1.1.4
   BDOH + NAD ⇌ NADH + H+ + ACTN  (cytosol)
   Genes: lrt:LRI_0525

5. butanal dehydrogenase, EC 1.2.1.10, 1.2.1.57, 1.2.1.87
   Butanal + NAD + CoA ⇌ Butyryl-CoA + NADH + H+  (cytosol)
   Genes: lre:Lreu_0321

6. (S)-2-Hydroxy-2-Methyl-3-Oxobutanoate Carboxy-Lyase, EC 4.1.1.5
   H+ + (2S)-2-hydroxy-2-methyl-3-oxobutanoate → CO2 + (-)-acetoin  (cytosol)
   Genes: lre:Lreu_0133

Genes: lrt:LRI_0525, lre:Lreu_0162, lre:Lreu_0321, lre:Lreu_0133

Subsystem: Butanoate metabolism